One subsystem of 1437008.3 (emmamglass/PATHGENN), a genome-scale metabolic model of Streptococcus pyogenes STAB1102: 13 reactions and 15 genes.
The model file names no subsystems; reactions are grouped by the subsystem or pathway that their identifiers have in BiGG, VMH, KEGG or MetaCyc, so a group may be only a fragment of its pathway.
Gene identifiers with a prefix, such as car:cauri_1343, appear to be sequence matches in KEGG and can belong to other species.

1. L-Ornithine Ammonia-Lyase (Cyclizing; L-Proline-Forming), EC 4.3.1.12
   Ornithine → L-Proline + NH3  (cytosol)
   Genes: car:cauri_1343

2. 1-pyrroline-5-carboxylate reductase, EC 1.5.1.2
   NADP + L-Proline ⇌ 1-Pyrroline-5-carboxylate + NADPH + 2 H+  (cytosol)
   Genes: fpla:A4U99_07255 or spg:SpyM3_0088

3. 1-pyrroline-5-carboxylate reductase, EC 1.5.1.2
   NAD + L-Proline ⇌ NADH + 2 H+ + 1-Pyrroline-5-carboxylate  (cytosol)
   Genes: fpla:A4U99_07255 or spg:SpyM3_0088

4. Proline Racemase, EC 5.1.1.4
   L-Proline → D-Proline  (cytosol)
   Genes: hdi:HDIA_0807

5. 4-Guanidinobutanamide amidohydrolase, EC 3.5.1.4
   4-Guanidinobutanamide + H2O → 4-Guanidinobutanoate + NH3  (cytosol)
   Genes: spyh:L897_08485 or lagg:B0E33_10030 or spg:SpyM3_0618 or vei:Veis_0353

6. Carbamoyl-phosphate:L-ornithine carbamoyltransferase, EC 2.1.3.3
   Carbamoylphosphate + Ornithine → Citrulline + Phosphate + H+  (cytosol)
   Genes: spy:SPy_1544

7. HPROa, EC 1.5.1.2
   trans-4-Hydroxy-L-proline + NAD ⇌ 3-Hydroxy-L-1-pyrroline-5-carboxylate + NADH + 2 H+  (cytosol)
   Genes: fpla:A4U99_07255 or spg:SpyM3_0088

8. L-hydroxyproline dehydrogenase (NADP), EC 1.5.1.2
   NADP + trans-4-Hydroxy-L-proline ⇌ NADPH + 2 H+ + 3-Hydroxy-L-1-pyrroline-5-carboxylate  (cytosol)
   Genes: fpla:A4U99_07255 or spg:SpyM3_0088

9. Urea-1-carboxylate amidohydrolase, EC 3.5.1.54
   Allophanate + H2O + 3 H+ → 2 CO2 + 2 NH3  (cytosol)
   Genes: ndp:E2C04_14660

10. ARGININE-DEIMINASE-RXN, EC 3.5.3.6
   L-Arginine + H2O → NH3 + Citrulline  (cytosol)
   Genes: spy:SPy_1547

11. ATP-L-glutamate 5-phosphotransferase, EC 2.7.2.11
   ATP + L-Glutamate ⇌ ADP + L-Glutamyl 5-phosphate  (cytosol)
   Genes: spy:SPy_1672

12. Glutamate-5-Semialdehyde Dehydrogenase, Glyoxysome, EC 1.2.1.41
   L-Glutamyl 5-phosphate + NADPH + H+ → L-Glutamate5-semialdehyde + NADP + Phosphate  (cytosol)
   Genes: stz:SPYALAB49_001413 or sph:MGAS10270_Spy1488

13. Creatinine amidohydrolase, EC 3.5.2.10
   Creatinine + H2O ⇌ Creatine  (cytosol)
   Genes: crs:FQB35_12790

Genes: car:cauri_1343, spyh:L897_08485, lagg:B0E33_10030, spg:SpyM3_0618, vei:Veis_0353, spy:SPy_1544, stz:SPYALAB49_001413, sph:MGAS10270_Spy1488, fpla:A4U99_07255, spg:SpyM3_0088, ndp:E2C04_14660, spy:SPy_1547, spy:SPy_1672, hdi:HDIA_0807, crs:FQB35_12790

Subsystem: Arginine and proline metabolism